One subsystem of AGORA2 Enterococcus faecalis TX0017, a genome-scale metabolic model of Enterococcus faecalis TX0017, version 2.01: 14 reactions and 17 genes.

reaction | equation | compartment | EC | gene rule | PMID
arabinose-5-phosphate isomerase | D-ribulose 5-phosphate(2-) <=> D-Arabinose 5-phosphate | cytosol | 5.3.1.13 | HMPREF9500_RS12960 | -
D-Arabinonate hydro-lyase | D-Arabinonate <=> 2-Dehydro-3-deoxy-D-xylonate + H2O | cytosol | - | WP_002355979.1 | -
L-arabinitol:NADP oxidoreductase | L-arabinitol + NADP+ <=> L-arabinose + H+ + NADPH | cytosol | 1.1.1.21 | HMPREF9500_RS15955 or HMPREF9500_RS17185 | -
L-arabinose isomerase | L-arabinose <=> L-Ribulose | cytosol | 5.3.1.4 | HMPREF9500_RS10345 or WP_002356580.1 | -
2-deoxy-D-gluconate 3-dehydrogenase | 2-Deoxy-D-gluconate + NAD+ <=> 3-Dehydro-2-deoxy-D-gluconate + H+ + NADH | cytosol | - | HMPREF9500_RS12955 | -
D-Gluconate:NAD+ 5-oxidoreductase | D-gluconate + NAD+ <=> 5-Dehydro-D-gluconate + H+ + NADH | cytosol | - | WP_002355302.1 | -
ATP:D-galacturonate 1-phosphotransferase | ATP + D-Galacturonate <=> ADP + D-Galacturonate 1-phosphate | cytosol | - | WP_002355702.1 | -
D-mannonate hydrolyase | D-Mannonate => 2-Dehydro-3-deoxy-D-gluconate + H2O | cytosol | 4.2.1.8 | WP_002388613.1 or HMPREF9500_RS14535 | -
2-dehydro-3-deoxygluconokinase | 2-Dehydro-3-deoxy-D-gluconate + ATP => 2-Dehydro-3-deoxy-D-gluconate 6-phosphate + ADP + H+ | cytosol | 2.7.1.178, 2.7.1.45 | HMPREF9500_RS12965 or HMPREF9500_RS11205 | -
2-deoxy-D-gluconate 3-dehydrogenase | 2-Dehydro-3-deoxy-D-gluconate + NAD+ <=> 2,5-Diketo-3-deoxy-D-gluconate + H+ + NADH | cytosol | - | HMPREF9500_RS12955 | -
L-ribulose-5-phosphate 3-epimerase | L-Ribulose 5-phosphate <=> L-Xylulose 5-phosphate | cytosol | 5.1.3.22, 5.-.-.- | 749497.3.2116_38.peg | -
L-ribulose-phosphate 4-epimerase | L-Ribulose 5-phosphate <=> D-xylulose 5-phosphate(2-) | cytosol | 5.1.3.4 | HMPREF9500_RS15925 | -
UDP-glucose 4,6-hydro-lyase (UDP-4-dehydro-6-deoxy-D-glucose-forming) | UDPglucose <=> H2O + UDP-4-dehydro-6-deoxy-D-glucose | cytosol | - | WP_002388613.1 or HMPREF9500_RS14535 | -
xylose isomerase | aldehydo-D-xylose <=> D-xylulose | cytosol | 5.3.1.5 | HMPREF9500_RS04495 or WP_002365621.1 | -

Genes: HMPREF9500_RS12960, WP_002355979.1, HMPREF9500_RS15955, HMPREF9500_RS17185, HMPREF9500_RS10345, WP_002356580.1, HMPREF9500_RS12965, HMPREF9500_RS11205, HMPREF9500_RS12955, WP_002355302.1, WP_002355702.1, WP_002388613.1, HMPREF9500_RS14535, 749497.3.2116_38.peg, HMPREF9500_RS15925, HMPREF9500_RS04495, WP_002365621.1

Subsystem: Pentose and glucuronate interconversions